Skeletal Muscle ['T1(81384)'] (ACabbia/tissueModels-distance): Purine catabolism
Organism: an organism or community that the file does not name
6 reactions and 12 genes.
The model file names no subsystems; reactions are grouped by the subsystem or pathway that their identifiers have in BiGG, VMH, KEGG or MetaCyc, so a group may be only a fragment of its pathway.

1. Pyrophosphate phosphohydrolase EC:3.6.1.1 (r0009)
   H2O + diphosphate(3-) -> H+ + 2 phosphate  (peroxisome)
   Genes: HGNC:28883 or HGNC:30042 or HGNC:9226

2. Adenosine 5-monophosphate phosphohydrolase Purine metabolism EC:3.1.3.5 (r0047)
   AMP(2-) + H2O -> adenosine + phosphate  (mitochondrion)
   Genes: HGNC:15769 or HGNC:17144 or HGNC:17818 or HGNC:17820 or HGNC:17819 or HGNC:38831 or HGNC:8021 or HGNC:8022

3. AMP:pyrophosphate phosphoribosyltransferase Purine metabolism EC:2.4.2.7 (r0051), EC 2.4.2.8
   AMP(2-) + diphosphate(3-) <-> adenine + 5-O-phosphonato-alpha-D-ribofuranosyl diphosphate(5-)  (extracellular space)
   Genes: HGNC:626

4. Mitochondrial Carrier (MC) TCDB:2.A.29.20.1 (r0812)
   AMP(2-) [peroxisome] + ATP(4-) [cytoplasm] <-> AMP(2-) [cytoplasm] + ATP(4-) [peroxisome]

5. Utilized transport (r0860), EC 2.7.4.6
   ADP(3-) [cytoplasm] + ATP(4-) [peroxisome] <-> ADP(3-) [peroxisome] + ATP(4-) [cytoplasm]

6. Facilitated diffusion (r0853)
   ATP(4-) [cytoplasm] + phosphate [mitochondrion] -> ATP(4-) [mitochondrion] + phosphate [cytoplasm]

Genes: HGNC:28883, HGNC:30042, HGNC:9226, HGNC:15769, HGNC:17144, HGNC:17818, HGNC:17820, HGNC:17819, HGNC:38831, HGNC:8021, HGNC:8022, HGNC:626